One subsystem of Mus musculus (SchroederLabWSU/ecMMU1868-TPS), a genome-scale metabolic model of Mus musculus: 157 reactions and 11 genes (part 2 of 2).

79. Beta-N-acetylhexosaminidase, lysosomal
   H2O [lysosome] + Keratan Sulfate I, Degradation Product 19 [lysosome] + 6.32164 prot_Q3THQ0 [cytoplasm] → N-Acetyl-D-Glucosamine [lysosome] + Keratan Sulfate I, Degradation Product 20 [lysosome]
   Genes: Hexa
   MetaNetX MNXR101813

80. Beta-N-acetylhexosaminidase, lysosomal
   H2O [lysosome] + Keratan Sulfate I, Degradation Product 19 [lysosome] + 6.38221 prot_Q3TXR9 [cytoplasm] → N-Acetyl-D-Glucosamine [lysosome] + Keratan Sulfate I, Degradation Product 20 [lysosome]
   Genes: Hexb
   MetaNetX MNXR101813

81. N-acetylglucosamine-6-sulfatase, lysosomal (reversible)
   H+ [lysosome] + Keratan Sulfate I, Degradation Product 22 [lysosome] + 0.290888 prot_A0A1W2P6W9 [cytoplasm] + Sulfate [lysosome] → H2O [lysosome] + Keratan Sulfate I, Degradation Product 21 [lysosome]
   Genes: Gns
   MetaNetX MNXR104215

82. N-acetylglucosamine-6-sulfatase, lysosomal
   H2O [lysosome] + Keratan Sulfate I, Degradation Product 21 [lysosome] + 0.290888 prot_A0A1W2P6W9 [cytoplasm] → H+ [lysosome] + Keratan Sulfate I, Degradation Product 22 [lysosome] + Sulfate [lysosome]
   Genes: Gns
   MetaNetX MNXR104215

83. Beta-N-acetylhexosaminidase, lysosomal
   H2O [lysosome] + Keratan Sulfate I, Degradation Product 22 [lysosome] + 6.32164 prot_Q3THQ0 [cytoplasm] + 6.38221 prot_Q3TXR9 [cytoplasm] → N-Acetyl-D-Glucosamine [lysosome] + Keratan Sulfate I, Degradation Product 23 [lysosome]
   Genes: Hexa and Hexb
   MetaNetX MNXR101814

84. Beta-N-acetylhexosaminidase, lysosomal
   H2O [lysosome] + Keratan Sulfate I, Degradation Product 22 [lysosome] + 6.32164 prot_Q3THQ0 [cytoplasm] → N-Acetyl-D-Glucosamine [lysosome] + Keratan Sulfate I, Degradation Product 23 [lysosome]
   Genes: Hexa
   MetaNetX MNXR101814

85. Beta-N-acetylhexosaminidase, lysosomal
   H2O [lysosome] + Keratan Sulfate I, Degradation Product 22 [lysosome] + 6.38221 prot_Q3TXR9 [cytoplasm] → N-Acetyl-D-Glucosamine [lysosome] + Keratan Sulfate I, Degradation Product 23 [lysosome]
   Genes: Hexb
   MetaNetX MNXR101814

86. N-acetylglucosamine-6-sulfatase, lysosomal (reversible)
   H+ [lysosome] + Keratan Sulfate I, Degradation Product 25 [lysosome] + 0.290888 prot_A0A1W2P6W9 [cytoplasm] + Sulfate [lysosome] → H2O [lysosome] + Keratan Sulfate I, Degradation Product 24 [lysosome]
   Genes: Gns
   MetaNetX MNXR104216

87. N-acetylglucosamine-6-sulfatase, lysosomal
   H2O [lysosome] + Keratan Sulfate I, Degradation Product 24 [lysosome] + 0.290888 prot_A0A1W2P6W9 [cytoplasm] → H+ [lysosome] + Keratan Sulfate I, Degradation Product 25 [lysosome] + Sulfate [lysosome]
   Genes: Gns
   MetaNetX MNXR104216

88. Beta-N-acetylhexosaminidase, lysosomal
   H2O [lysosome] + Keratan Sulfate I, Degradation Product 25 [lysosome] + 6.32164 prot_Q3THQ0 [cytoplasm] + 6.38221 prot_Q3TXR9 [cytoplasm] → N-Acetyl-D-Glucosamine [lysosome] + Keratan Sulfate I, Degradation Product 26 [lysosome]
   Genes: Hexa and Hexb
   MetaNetX MNXR101815

89. Beta-N-acetylhexosaminidase, lysosomal
   H2O [lysosome] + Keratan Sulfate I, Degradation Product 25 [lysosome] + 6.32164 prot_Q3THQ0 [cytoplasm] → N-Acetyl-D-Glucosamine [lysosome] + Keratan Sulfate I, Degradation Product 26 [lysosome]
   Genes: Hexa
   MetaNetX MNXR101815

90. Beta-N-acetylhexosaminidase, lysosomal
   H2O [lysosome] + Keratan Sulfate I, Degradation Product 25 [lysosome] + 6.38221 prot_Q3TXR9 [cytoplasm] → N-Acetyl-D-Glucosamine [lysosome] + Keratan Sulfate I, Degradation Product 26 [lysosome]
   Genes: Hexb
   MetaNetX MNXR101815

91. N-acetylglucosamine-6-sulfatase, lysosomal (reversible)
   H+ [lysosome] + Keratan Sulfate I, Degradation Product 28 [lysosome] + 0.290888 prot_A0A1W2P6W9 [cytoplasm] + Sulfate [lysosome] → H2O [lysosome] + Keratan Sulfate I, Degradation Product 27 [lysosome]
   Genes: Gns
   MetaNetX MNXR104217

92. N-acetylglucosamine-6-sulfatase, lysosomal
   H2O [lysosome] + Keratan Sulfate I, Degradation Product 27 [lysosome] + 0.290888 prot_A0A1W2P6W9 [cytoplasm] → H+ [lysosome] + Keratan Sulfate I, Degradation Product 28 [lysosome] + Sulfate [lysosome]
   Genes: Gns
   MetaNetX MNXR104217

93. Beta-N-acetylhexosaminidase, lysosomal
   H2O [lysosome] + Keratan Sulfate I, Degradation Product 28 [lysosome] + 6.32164 prot_Q3THQ0 [cytoplasm] → N-Acetyl-D-Glucosamine [lysosome] + Keratan Sulfate I, Degradation Product 29 [lysosome]
   Genes: Hexa
   MetaNetX MNXR101816

94. Beta-N-acetylhexosaminidase, lysosomal
   H2O [lysosome] + Keratan Sulfate I, Degradation Product 28 [lysosome] + 6.38221 prot_Q3TXR9 [cytoplasm] → N-Acetyl-D-Glucosamine [lysosome] + Keratan Sulfate I, Degradation Product 29 [lysosome]
   Genes: Hexb
   MetaNetX MNXR101816

95. Beta-N-acetylhexosaminidase, lysosomal
   H2O [lysosome] + Keratan Sulfate I, Degradation Product 28 [lysosome] + 6.32164 prot_Q3THQ0 [cytoplasm] + 6.38221 prot_Q3TXR9 [cytoplasm] → N-Acetyl-D-Glucosamine [lysosome] + Keratan Sulfate I, Degradation Product 29 [lysosome]
   Genes: Hexa and Hexb
   MetaNetX MNXR101816

96. N-acetylglucosamine-6-sulfatase, lysosomal (reversible)
   H+ [lysosome] + Keratan Sulfate I, Degradation Product 31 [lysosome] + 0.290888 prot_A0A1W2P6W9 [cytoplasm] + Sulfate [lysosome] → H2O [lysosome] + Keratan Sulfate I, Degradation Product 30 [lysosome]
   Genes: Gns
   MetaNetX MNXR104218

97. N-acetylglucosamine-6-sulfatase, lysosomal
   H2O [lysosome] + Keratan Sulfate I, Degradation Product 30 [lysosome] + 0.290888 prot_A0A1W2P6W9 [cytoplasm] → H+ [lysosome] + Keratan Sulfate I, Degradation Product 31 [lysosome] + Sulfate [lysosome]
   Genes: Gns
   MetaNetX MNXR104218

98. Beta-N-acetylhexosaminidase, lysosomal
   H2O [lysosome] + Keratan Sulfate I, Degradation Product 31 [lysosome] + 6.32164 prot_Q3THQ0 [cytoplasm] → N-Acetyl-D-Glucosamine [lysosome] + Keratan Sulfate I, Degradation Product 32 [lysosome]
   Genes: Hexa
   MetaNetX MNXR101817

99. Beta-N-acetylhexosaminidase, lysosomal
   H2O [lysosome] + Keratan Sulfate I, Degradation Product 31 [lysosome] + 6.32164 prot_Q3THQ0 [cytoplasm] + 6.38221 prot_Q3TXR9 [cytoplasm] → N-Acetyl-D-Glucosamine [lysosome] + Keratan Sulfate I, Degradation Product 32 [lysosome]
   Genes: Hexa and Hexb
   MetaNetX MNXR101817

100. N-acetylglucosamine-6-sulfatase, lysosomal (reversible)
   H+ [lysosome] + Keratan Sulfate I, Degradation Product 34 [lysosome] + 0.290888 prot_A0A1W2P6W9 [cytoplasm] + Sulfate [lysosome] → H2O [lysosome] + Keratan Sulfate I, Degradation Product 33 [lysosome]
   Genes: Gns
   MetaNetX MNXR104220

101. N-acetylglucosamine-6-sulfatase, lysosomal
   H2O [lysosome] + Keratan Sulfate I, Degradation Product 33 [lysosome] + 0.290888 prot_A0A1W2P6W9 [cytoplasm] → H+ [lysosome] + Keratan Sulfate I, Degradation Product 34 [lysosome] + Sulfate [lysosome]
   Genes: Gns
   MetaNetX MNXR104220

102. Beta-N-acetylhexosaminidase, lysosomal
   H2O [lysosome] + Keratan Sulfate I, Degradation Product 34 [lysosome] + 6.32164 prot_Q3THQ0 [cytoplasm] + 6.38221 prot_Q3TXR9 [cytoplasm] → N-Acetyl-D-Glucosamine [lysosome] + Keratan Sulfate I, Degradation Product 35 [lysosome]
   Genes: Hexa and Hexb
   MetaNetX MNXR101818

103. Beta-N-acetylhexosaminidase, lysosomal
   H2O [lysosome] + Keratan Sulfate I, Degradation Product 34 [lysosome] + 6.32164 prot_Q3THQ0 [cytoplasm] → N-Acetyl-D-Glucosamine [lysosome] + Keratan Sulfate I, Degradation Product 35 [lysosome]
   Genes: Hexa
   MetaNetX MNXR101818

104. Beta-N-acetylhexosaminidase, lysosomal
   H2O [lysosome] + Keratan Sulfate I, Degradation Product 34 [lysosome] + 6.38221 prot_Q3TXR9 [cytoplasm] → N-Acetyl-D-Glucosamine [lysosome] + Keratan Sulfate I, Degradation Product 35 [lysosome]
   Genes: Hexb
   MetaNetX MNXR101818

105. N-acetylglucosamine-6-sulfatase, lysosomal (reversible)
   H+ [lysosome] + Keratan Sulfate I, Degradation Product 37 [lysosome] + 0.290888 prot_A0A1W2P6W9 [cytoplasm] + Sulfate [lysosome] → H2O [lysosome] + Keratan Sulfate I, Degradation Product 36 [lysosome]
   Genes: Gns
   MetaNetX MNXR104221

106. N-acetylglucosamine-6-sulfatase, lysosomal
   H2O [lysosome] + Keratan Sulfate I, Degradation Product 36 [lysosome] + 0.290888 prot_A0A1W2P6W9 [cytoplasm] → H+ [lysosome] + Keratan Sulfate I, Degradation Product 37 [lysosome] + Sulfate [lysosome]
   Genes: Gns
   MetaNetX MNXR104221

107. Beta-N-acetylhexosaminidase, lysosomal
   H2O [lysosome] + Keratan Sulfate I, Degradation Product 37 [lysosome] + 6.32164 prot_Q3THQ0 [cytoplasm] + 6.38221 prot_Q3TXR9 [cytoplasm] → N-Acetyl-D-Glucosamine [lysosome] + Keratan Sulfate I, Degradation Product 38 [lysosome]
   Genes: Hexa and Hexb
   MetaNetX MNXR101820

108. Beta-N-acetylhexosaminidase, lysosomal
   H2O [lysosome] + Keratan Sulfate I, Degradation Product 37 [lysosome] + 6.32164 prot_Q3THQ0 [cytoplasm] → N-Acetyl-D-Glucosamine [lysosome] + Keratan Sulfate I, Degradation Product 38 [lysosome]
   Genes: Hexa
   MetaNetX MNXR101820

109. Beta-N-acetylhexosaminidase, lysosomal
   H2O [lysosome] + Keratan Sulfate I, Degradation Product 37 [lysosome] + 6.38221 prot_Q3TXR9 [cytoplasm] → N-Acetyl-D-Glucosamine [lysosome] + Keratan Sulfate I, Degradation Product 38 [lysosome]
   Genes: Hexb
   MetaNetX MNXR101820

110. Galactose-6-sulfate sulfatase, lysosomal (reversible)
   H+ [lysosome] + Keratan Sulfate Ii (Core 2-Linked), Degradation Product 2 [lysosome] + 0.00373726 prot_A2A5J8 [cytoplasm] + 0.00697039 prot_O35657 [cytoplasm] + 0.0114302 prot_Q3TAW7 [cytoplasm] + 0.00901535 prot_Q571E4 [cytoplasm] + Sulfate [lysosome] → H2O [lysosome] + Keratan Sulfate Ii (Core 2-Linked), Degradation Product 1 [lysosome]
   Genes: Ctsa and Glb1 and Galns and Neu1
   MetaNetX MNXR104222

111. Galactose-6-sulfate sulfatase, lysosomal
   H2O [lysosome] + Keratan Sulfate Ii (Core 2-Linked), Degradation Product 1 [lysosome] + 0.00373726 prot_A2A5J8 [cytoplasm] + 0.00697039 prot_O35657 [cytoplasm] + 0.0114302 prot_Q3TAW7 [cytoplasm] + 0.00901535 prot_Q571E4 [cytoplasm] → H+ [lysosome] + Keratan Sulfate Ii (Core 2-Linked), Degradation Product 2 [lysosome] + Sulfate [lysosome]
   Genes: Ctsa and Glb1 and Galns and Neu1
   MetaNetX MNXR104222

112. Beta-galactosidase, lysosomal
   2 H2O [lysosome] + Keratan Sulfate Ii (Core 2-Linked), Degradation Product 2 [lysosome] + 0.00373726 prot_A2A5J8 [cytoplasm] + 0.00697039 prot_O35657 [cytoplasm] + 0.0114302 prot_Q3TAW7 [cytoplasm] + 0.00901535 prot_Q571E4 [cytoplasm] → 2 D-Galactose [lysosome] + Keratan Sulfate Ii (Core 2-Linked), Degradation Product 3 [lysosome]
   Genes: Ctsa and Glb1 and Galns and Neu1
   MetaNetX MNXR99940

113. Beta-N-acetylhexosaminidase A, lysosomal
   2 H2O [lysosome] + Keratan Sulfate Ii (Core 2-Linked), Degradation Product 3 [lysosome] + 6.32164 prot_Q3THQ0 [cytoplasm] → N-Acetyl-D-Glucosamine [lysosome] + H+ [lysosome] + Keratan Sulfate Ii (Core 2-Linked), Degradation Product 5 [lysosome] + Sulfate [lysosome]
   Genes: Hexa
   MetaNetX MNXR101847

114. Beta-galactosidase, lysosomal
   H2O [lysosome] + Keratan Sulfate Ii (Core 2-Linked), Degradation Product 5 [lysosome] + 0.00373726 prot_A2A5J8 [cytoplasm] + 0.00697039 prot_O35657 [cytoplasm] + 0.0114302 prot_Q3TAW7 [cytoplasm] + 0.00901535 prot_Q571E4 [cytoplasm] → D-Galactose [lysosome] + Keratan Sulfate Ii (Core 2-Linked), Degradation Product 6 [lysosome]
   Genes: Ctsa and Glb1 and Galns and Neu1
   MetaNetX MNXR99941

115. Beta-N-acetylhexosaminidase A, lysosomal
   2 H2O [lysosome] + Keratan Sulfate Ii (Core 2-Linked), Degradation Product 6 [lysosome] + 6.32164 prot_Q3THQ0 [cytoplasm] → N-Acetyl-D-Glucosamine [lysosome] + H+ [lysosome] + Keratan Sulfate Ii (Core 2-Linked), Degradation Product 8 [lysosome] + Sulfate [lysosome]
   Genes: Hexa
   MetaNetX MNXR101848

116. Beta-galactosidase, lysosomal
   H2O [lysosome] + Keratan Sulfate Ii (Core 2-Linked), Degradation Product 8 [lysosome] + 0.00373726 prot_A2A5J8 [cytoplasm] + 0.00697039 prot_O35657 [cytoplasm] + 0.0114302 prot_Q3TAW7 [cytoplasm] + 0.00901535 prot_Q571E4 [cytoplasm] → D-Galactose [lysosome] + Keratan Sulfate Ii (Core 2-Linked), Degradation Product 9 [lysosome]
   Genes: Ctsa and Glb1 and Galns and Neu1
   MetaNetX MNXR99942

117. Beta-N-acetylhexosaminidase, lysosomal
   H2O [lysosome] + Keratan Sulfate Ii (Core 2-Linked), Degradation Product 9 [lysosome] + 6.32164 prot_Q3THQ0 [cytoplasm] + 6.38221 prot_Q3TXR9 [cytoplasm] → N-Acetyl-D-Glucosamine [lysosome] + F1Alpha [lysosome]
   Genes: Hexa and Hexb
   MetaNetX MNXR101825

118. Beta-galactosidase, lysosomal
   F1Alpha [lysosome] + H2O [lysosome] + 0.0268915 prot_A2A5J8 [cytoplasm] + 0.0501556 prot_O35657 [cytoplasm] + 0.0822459 prot_Q3TAW7 [cytoplasm] + 0.0648701 prot_Q571E4 [cytoplasm] → Core 6 [lysosome] + D-Galactose [lysosome]
   Genes: Ctsa and Glb1 and Galns and Neu1
   MetaNetX MNXR99943

119. N-acetylglucosaminidase, lysosomal
   Core 6 [lysosome] + H2O [lysosome] + 0.910841 prot_standard [cytoplasm] → Tn Antigen [lysosome] + N-Acetyl-D-Glucosamine [lysosome]
   MetaNetX MNXR101903

120. Alpha-N-Acetylgalactosaminidase
   Tn Antigen [lysosome] + H+ [lysosome] + 0.804959 prot_Q9QWR8 [cytoplasm] + Uridine Diphosphate [lysosome] → Protein-Linked Serine Residue (Glycosaminoglycan Attachment Site) [lysosome] + Uridine-5'-Diphosphate-N-Acetyl-D-Galactosamine [lysosome]
   Genes: Naga

121. N-acetylgalactosaminidase, alpha-
   Tn Antigen [lysosome] + H+ [lysosome] + 0.804959 prot_Q9QWR8 [cytoplasm] + Uridine Diphosphate [lysosome] → Protein-Linked Serine Or Threonine Residue (O-Glycosylation Site) [lysosome] + Uridine-5'-Diphosphate-N-Acetyl-D-Galactosamine [lysosome]
   Genes: Naga
   MetaNetX MNXR100001

122. Beta-galactosidase, lysosomal
   F1Alpha [lysosome] + H2O [lysosome] + 0.0268915 prot_A2A5J8 [cytoplasm] + 0.0822459 prot_Q3TAW7 [cytoplasm] → Core 6 [lysosome] + D-Galactose [lysosome]
   Genes: Ctsa and Glb1
   MetaNetX MNXR99943

123. Beta-N-acetylhexosaminidase, lysosomal
   H2O [lysosome] + Keratan Sulfate Ii (Core 2-Linked), Degradation Product 9 [lysosome] + 6.32164 prot_Q3THQ0 [cytoplasm] → N-Acetyl-D-Glucosamine [lysosome] + F1Alpha [lysosome]
   Genes: Hexa
   MetaNetX MNXR101825

124. Beta-N-acetylhexosaminidase, lysosomal
   H2O [lysosome] + Keratan Sulfate Ii (Core 2-Linked), Degradation Product 9 [lysosome] + 6.38221 prot_Q3TXR9 [cytoplasm] → N-Acetyl-D-Glucosamine [lysosome] + F1Alpha [lysosome]
   Genes: Hexb
   MetaNetX MNXR101825

125. Beta-galactosidase, lysosomal
   H2O [lysosome] + Keratan Sulfate Ii (Core 2-Linked), Degradation Product 8 [lysosome] + 0.00373726 prot_A2A5J8 [cytoplasm] + 0.0114302 prot_Q3TAW7 [cytoplasm] → D-Galactose [lysosome] + Keratan Sulfate Ii (Core 2-Linked), Degradation Product 9 [lysosome]
   Genes: Ctsa and Glb1
   MetaNetX MNXR99942

126. N-acetylglucosamine-6-sulfatase, lysosomal (reversible)
   H+ [lysosome] + Keratan Sulfate Ii (Core 2-Linked), Degradation Product 4 [lysosome] + 0.290888 prot_A0A1W2P6W9 [cytoplasm] + Sulfate [lysosome] → H2O [lysosome] + Keratan Sulfate Ii (Core 2-Linked), Degradation Product 3 [lysosome]
   Genes: Gns
   MetaNetX MNXR104223

127. Beta-N-acetylhexosaminidase A, lysosomal
   2 H2O [lysosome] + Keratan Sulfate Ii (Core 2-Linked), Degradation Product 3 [lysosome] + 6.32164 prot_Q3THQ0 [cytoplasm] + 6.38221 prot_Q3TXR9 [cytoplasm] → N-Acetyl-D-Glucosamine [lysosome] + H+ [lysosome] + Keratan Sulfate Ii (Core 2-Linked), Degradation Product 5 [lysosome] + Sulfate [lysosome]
   Genes: Hexa and Hexb
   MetaNetX MNXR101847

128. Beta-galactosidase, lysosomal
   H2O [lysosome] + Keratan Sulfate Ii (Core 2-Linked), Degradation Product 5 [lysosome] + 0.00373726 prot_A2A5J8 [cytoplasm] + 0.0114302 prot_Q3TAW7 [cytoplasm] → D-Galactose [lysosome] + Keratan Sulfate Ii (Core 2-Linked), Degradation Product 6 [lysosome]
   Genes: Ctsa and Glb1
   MetaNetX MNXR99941

129. Beta-N-acetylhexosaminidase A, lysosomal
   2 H2O [lysosome] + Keratan Sulfate Ii (Core 2-Linked), Degradation Product 6 [lysosome] + 6.32164 prot_Q3THQ0 [cytoplasm] + 6.38221 prot_Q3TXR9 [cytoplasm] → N-Acetyl-D-Glucosamine [lysosome] + H+ [lysosome] + Keratan Sulfate Ii (Core 2-Linked), Degradation Product 8 [lysosome] + Sulfate [lysosome]
   Genes: Hexa and Hexb
   MetaNetX MNXR101848

130. N-acetylglucosamine-6-sulfatase, lysosomal (reversible)
   H+ [lysosome] + Keratan Sulfate Ii (Core 2-Linked), Degradation Product 7 [lysosome] + 0.290888 prot_A0A1W2P6W9 [cytoplasm] + Sulfate [lysosome] → H2O [lysosome] + Keratan Sulfate Ii (Core 2-Linked), Degradation Product 6 [lysosome]
   Genes: Gns
   MetaNetX MNXR104224

131. N-acetylglucosamine-6-sulfatase, lysosomal
   H2O [lysosome] + Keratan Sulfate Ii (Core 2-Linked), Degradation Product 6 [lysosome] + 0.290888 prot_A0A1W2P6W9 [cytoplasm] → H+ [lysosome] + Keratan Sulfate Ii (Core 2-Linked), Degradation Product 7 [lysosome] + Sulfate [lysosome]
   Genes: Gns
   MetaNetX MNXR104224

132. Beta-N-acetylhexosaminidase, lysosomal
   H2O [lysosome] + Keratan Sulfate Ii (Core 2-Linked), Degradation Product 7 [lysosome] + 6.32164 prot_Q3THQ0 [cytoplasm] → N-Acetyl-D-Glucosamine [lysosome] + Keratan Sulfate Ii (Core 2-Linked), Degradation Product 8 [lysosome]
   Genes: Hexa
   MetaNetX MNXR101824

133. Beta-N-acetylhexosaminidase, lysosomal
   H2O [lysosome] + Keratan Sulfate Ii (Core 2-Linked), Degradation Product 7 [lysosome] + 6.38221 prot_Q3TXR9 [cytoplasm] → N-Acetyl-D-Glucosamine [lysosome] + Keratan Sulfate Ii (Core 2-Linked), Degradation Product 8 [lysosome]
   Genes: Hexb
   MetaNetX MNXR101824

134. Beta-N-acetylhexosaminidase, lysosomal
   H2O [lysosome] + Keratan Sulfate Ii (Core 2-Linked), Degradation Product 7 [lysosome] + 6.32164 prot_Q3THQ0 [cytoplasm] + 6.38221 prot_Q3TXR9 [cytoplasm] → N-Acetyl-D-Glucosamine [lysosome] + Keratan Sulfate Ii (Core 2-Linked), Degradation Product 8 [lysosome]
   Genes: Hexa and Hexb
   MetaNetX MNXR101824

135. Galactose-6-sulfate sulfatase, lysosomal (reversible)
   H+ [lysosome] + Keratan Sulfate Ii (Core 4-Linked), Degradation Product 2 [lysosome] + 0.00373726 prot_A2A5J8 [cytoplasm] + 0.00697039 prot_O35657 [cytoplasm] + 0.0114302 prot_Q3TAW7 [cytoplasm] + 0.00901535 prot_Q571E4 [cytoplasm] + Sulfate [lysosome] → H2O [lysosome] + Keratan Sulfate Ii (Core 4-Linked), Degradation Product 1 [lysosome]
   Genes: Ctsa and Glb1 and Galns and Neu1
   MetaNetX MNXR104225

136. Galactose-6-sulfate sulfatase, lysosomal
   H2O [lysosome] + Keratan Sulfate Ii (Core 4-Linked), Degradation Product 1 [lysosome] + 0.00373726 prot_A2A5J8 [cytoplasm] + 0.00697039 prot_O35657 [cytoplasm] + 0.0114302 prot_Q3TAW7 [cytoplasm] + 0.00901535 prot_Q571E4 [cytoplasm] → H+ [lysosome] + Keratan Sulfate Ii (Core 4-Linked), Degradation Product 2 [lysosome] + Sulfate [lysosome]
   Genes: Ctsa and Glb1 and Galns and Neu1
   MetaNetX MNXR104225

137. Beta-galactosidase, lysosomal
   2 H2O [lysosome] + Keratan Sulfate Ii (Core 4-Linked), Degradation Product 2 [lysosome] + 0.00373726 prot_A2A5J8 [cytoplasm] + 0.00697039 prot_O35657 [cytoplasm] + 0.0114302 prot_Q3TAW7 [cytoplasm] + 0.00901535 prot_Q571E4 [cytoplasm] → 2 D-Galactose [lysosome] + Keratan Sulfate Ii (Core 4-Linked), Degradation Product 3 [lysosome]
   Genes: Ctsa and Glb1 and Galns and Neu1
   MetaNetX MNXR99945

138. Beta-N-acetylhexosaminidase A, lysosomal
   3 H2O [lysosome] + Keratan Sulfate Ii (Core 4-Linked), Degradation Product 3 [lysosome] + 6.32164 prot_Q3THQ0 [cytoplasm] → 2 N-Acetyl-D-Glucosamine [lysosome] + H+ [lysosome] + Keratan Sulfate Ii (Core 2-Linked), Degradation Product 5 [lysosome] + Sulfate [lysosome]
   Genes: Hexa
   MetaNetX MNXR101849

139. N-acetylglucosamine-6-sulfatase, lysosomal (reversible)
   H+ [lysosome] + Keratan Sulfate Ii (Core 4-Linked), Degradation Product 4 [lysosome] + 0.290888 prot_A0A1W2P6W9 [cytoplasm] + Sulfate [lysosome] → H2O [lysosome] + Keratan Sulfate Ii (Core 4-Linked), Degradation Product 3 [lysosome]
   Genes: Gns
   MetaNetX MNXR104226

140. Beta-N-acetylhexosaminidase A, lysosomal
   3 H2O [lysosome] + Keratan Sulfate Ii (Core 4-Linked), Degradation Product 3 [lysosome] + 6.32164 prot_Q3THQ0 [cytoplasm] + 6.38221 prot_Q3TXR9 [cytoplasm] → 2 N-Acetyl-D-Glucosamine [lysosome] + H+ [lysosome] + Keratan Sulfate Ii (Core 2-Linked), Degradation Product 5 [lysosome] + Sulfate [lysosome]
   Genes: Hexa and Hexb
   MetaNetX MNXR101849

141. N-acetylglucosamine-6-sulfatase, lysosomal
   H2O [lysosome] + Keratan Sulfate Ii (Core 4-Linked), Degradation Product 3 [lysosome] + 0.290888 prot_A0A1W2P6W9 [cytoplasm] → H+ [lysosome] + Keratan Sulfate Ii (Core 4-Linked), Degradation Product 4 [lysosome] + Sulfate [lysosome]
   Genes: Gns
   MetaNetX MNXR104226

142. Beta-N-acetylhexosaminidase, lysosomal
   2 H2O [lysosome] + Keratan Sulfate Ii (Core 4-Linked), Degradation Product 4 [lysosome] + 6.32164 prot_Q3THQ0 [cytoplasm] + 6.38221 prot_Q3TXR9 [cytoplasm] → 2 N-Acetyl-D-Glucosamine [lysosome] + Keratan Sulfate Ii (Core 2-Linked), Degradation Product 5 [lysosome]
   Genes: Hexa and Hexb
   MetaNetX MNXR101826

143. Beta-N-acetylhexosaminidase, lysosomal
   2 H2O [lysosome] + Keratan Sulfate Ii (Core 4-Linked), Degradation Product 4 [lysosome] + 6.32164 prot_Q3THQ0 [cytoplasm] → 2 N-Acetyl-D-Glucosamine [lysosome] + Keratan Sulfate Ii (Core 2-Linked), Degradation Product 5 [lysosome]
   Genes: Hexa
   MetaNetX MNXR101826

144. Beta-N-acetylhexosaminidase, lysosomal
   2 H2O [lysosome] + Keratan Sulfate Ii (Core 4-Linked), Degradation Product 4 [lysosome] + 6.38221 prot_Q3TXR9 [cytoplasm] → 2 N-Acetyl-D-Glucosamine [lysosome] + Keratan Sulfate Ii (Core 2-Linked), Degradation Product 5 [lysosome]
   Genes: Hexb
   MetaNetX MNXR101826

145. Beta-galactosidase, lysosomal
   2 H2O [lysosome] + Keratan Sulfate Ii (Core 4-Linked), Degradation Product 2 [lysosome] + 0.00373726 prot_A2A5J8 [cytoplasm] + 0.0114302 prot_Q3TAW7 [cytoplasm] → 2 D-Galactose [lysosome] + Keratan Sulfate Ii (Core 4-Linked), Degradation Product 3 [lysosome]
   Genes: Ctsa and Glb1
   MetaNetX MNXR99945

146. N-acetylglucosamine-6-sulfatase, lysosomal
   H2O [lysosome] + Keratan Sulfate Ii (Core 2-Linked), Degradation Product 3 [lysosome] + 0.290888 prot_A0A1W2P6W9 [cytoplasm] → H+ [lysosome] + Keratan Sulfate Ii (Core 2-Linked), Degradation Product 4 [lysosome] + Sulfate [lysosome]
   Genes: Gns
   MetaNetX MNXR104223

147. Beta-N-acetylhexosaminidase, lysosomal
   H2O [lysosome] + Keratan Sulfate Ii (Core 2-Linked), Degradation Product 4 [lysosome] + 6.32164 prot_Q3THQ0 [cytoplasm] + 6.38221 prot_Q3TXR9 [cytoplasm] → N-Acetyl-D-Glucosamine [lysosome] + Keratan Sulfate Ii (Core 2-Linked), Degradation Product 5 [lysosome]
   Genes: Hexa and Hexb
   MetaNetX MNXR101823

148. Beta-N-acetylhexosaminidase, lysosomal
   H2O [lysosome] + Keratan Sulfate Ii (Core 2-Linked), Degradation Product 4 [lysosome] + 6.32164 prot_Q3THQ0 [cytoplasm] → N-Acetyl-D-Glucosamine [lysosome] + Keratan Sulfate Ii (Core 2-Linked), Degradation Product 5 [lysosome]
   Genes: Hexa
   MetaNetX MNXR101823

149. Beta-N-acetylhexosaminidase, lysosomal
   H2O [lysosome] + Keratan Sulfate Ii (Core 2-Linked), Degradation Product 4 [lysosome] + 6.38221 prot_Q3TXR9 [cytoplasm] → N-Acetyl-D-Glucosamine [lysosome] + Keratan Sulfate Ii (Core 2-Linked), Degradation Product 5 [lysosome]
   Genes: Hexb
   MetaNetX MNXR101823

150. Beta-galactosidase, lysosomal
   2 H2O [lysosome] + Keratan Sulfate Ii (Core 2-Linked), Degradation Product 2 [lysosome] + 0.00373726 prot_A2A5J8 [cytoplasm] + 0.0114302 prot_Q3TAW7 [cytoplasm] → 2 D-Galactose [lysosome] + Keratan Sulfate Ii (Core 2-Linked), Degradation Product 3 [lysosome]
   Genes: Ctsa and Glb1
   MetaNetX MNXR99940

151. N-acetylglucosamine-6-sulfatase, lysosomal
   H2O [lysosome] + Keratan Sulfate I, Degradation Product 6 [lysosome] + 0.290888 prot_A0A1W2P6W9 [cytoplasm] → H+ [lysosome] + Keratan Sulfate I, Degradation Product 7 [lysosome] + Sulfate [lysosome]
   Genes: Gns
   MetaNetX MNXR104210

152. Beta-N-acetylhexosaminidase, lysosomal
   2 H2O [lysosome] + Keratan Sulfate I, Degradation Product 7 [lysosome] + 6.32164 prot_Q3THQ0 [cytoplasm] → 2 N-Acetyl-D-Glucosamine [lysosome] + Keratan Sulfate I, Degradation Product 8 [lysosome]
   Genes: Hexa
   MetaNetX MNXR101809

153. Beta-N-acetylhexosaminidase, lysosomal
   2 H2O [lysosome] + Keratan Sulfate I, Degradation Product 7 [lysosome] + 6.38221 prot_Q3TXR9 [cytoplasm] → 2 N-Acetyl-D-Glucosamine [lysosome] + Keratan Sulfate I, Degradation Product 8 [lysosome]
   Genes: Hexb
   MetaNetX MNXR101809

154. Beta-N-acetylhexosaminidase, lysosomal
   2 H2O [lysosome] + Keratan Sulfate I, Degradation Product 7 [lysosome] + 6.32164 prot_Q3THQ0 [cytoplasm] + 6.38221 prot_Q3TXR9 [cytoplasm] → 2 N-Acetyl-D-Glucosamine [lysosome] + Keratan Sulfate I, Degradation Product 8 [lysosome]
   Genes: Hexa and Hexb
   MetaNetX MNXR101809

155. Beta-galactosidase, lysosomal
   2 H2O [lysosome] + Keratan Sulfate I, Degradation Product 5 [lysosome] + 0.00373726 prot_A2A5J8 [cytoplasm] + 0.0114302 prot_Q3TAW7 [cytoplasm] → 2 D-Galactose [lysosome] + Keratan Sulfate I, Degradation Product 6 [lysosome]
   Genes: Ctsa and Glb1
   MetaNetX MNXR99946

156. Sialidase, lysosomal
   H2O [lysosome] + Keratan Sulfate Ii (Core 2-Linked) [lysosome] + 0.00373726 prot_A2A5J8 [cytoplasm] + 0.00697039 prot_O35657 [cytoplasm] + 0.0114302 prot_Q3TAW7 [cytoplasm] + 0.00901535 prot_Q571E4 [cytoplasm] → N-Acetylneuraminate [lysosome] + Keratan Sulfate Ii (Core 2-Linked), Degradation Product 1 [lysosome]
   Genes: Ctsa and Glb1 and Galns and Neu1
   MetaNetX MNXR104387

157. Sialidase, lysosomal
   H2O [lysosome] + Keratan Sulfate Ii (Core 4-Linked) [lysosome] + 0.00373726 prot_A2A5J8 [cytoplasm] + 0.00697039 prot_O35657 [cytoplasm] + 0.0114302 prot_Q3TAW7 [cytoplasm] + 0.00901535 prot_Q571E4 [cytoplasm] → N-Acetylneuraminate [lysosome] + Keratan Sulfate Ii (Core 4-Linked), Degradation Product 1 [lysosome]
   Genes: Ctsa and Glb1 and Galns and Neu1
   MetaNetX MNXR104388

Subsystem: Keratan sulfate degradation